# Cardiolipin Biosynthesis CL(i-12:0/i-12:0/a-25:0/i-19:0)[rac] (SMP0431381)

Organism: Mus musculus
Category: Metabolite Pathway / Metabolic

## Summary
Cardiolipin (CL) is an important component of the inner mitochondrial membrane where it constitutes about 20% of the total lipid composition. It is essential for the optimal function of numerous enzymes that are involved in mitochondrial energy metabolism (Wikipedia). Cardiolipin biosynthesis occurs mainly in the mitochondria, but there also exists an alternative synthesis route for CDP-diacylglycerol that takes place in the endoplasmic reticulum. This second route may supplement this pathway. All membrane-localized enzymes are coloured dark green in the image. First, dihydroxyacetone phosphate (or glycerone phosphate) from glycolysis is used by the cytosolic enzyme glycerol-3-phosphate dehydrogenase [NAD(+)] to synthesize sn-glycerol 3-phosphate. Second, the mitochondrial outer membrane enzyme glycerol-3-phosphate acyltransferase esterifies an acyl-group to the sn-1 position of sn-glycerol 3-phosphate to form 1-acyl-sn-glycerol 3-phosphate (lysophosphatidic acid or LPA). Third, the enzyme 1-acyl-sn-glycerol-3-phosphate acyltransferase converts LPA into phosphatidic acid (PA or 1,2-diacyl-sn-glycerol 3-phosphate) by esterifying an acyl-group to the sn-2 position of the glycerol backbone. PA is then transferred to the inner mitochondrial membrane to continue cardiolipin synthesis. Fourth, magnesium-dependent phosphatidate cytidylyltransferase catalyzes the conversion of PA into CDP-diacylglycerol. Fifth, CDP-diacylglycerol--glycerol-3-phosphate 3-phosphatidyltransferase synthesizes phosphatidylglycerophosphate (PGP). Sixth, phosphatidylglycerophosphatase and protein-tyrosine phosphatase dephosphorylates PGP to form phosphatidylglycerol (PG). Last, cardiolipin synthase catalyzes the synthesis of cardiolipin by transferring a phosphatidyl group from a second CDP-diacylglycerol to PG. It requires a divalent metal cation cofactor.

## Reactions among these elements
1. Dihydroxyacetone phosphate + NADH => Glycerol 3-phosphate + NAD; catalysed by Glycerol-3-phosphate dehydrogenase [NAD(+)], cytoplasmic (Gpd1)
2. Isododecanoyl-CoA + Glycerol 3-phosphate => Coenzyme A + LysoPA(i-12:0/0:0); catalysed by Glycerol-3-phosphate acyltransferase
3. LysoPA(i-12:0/0:0) + Isododecanoyl-CoA => PA(i-12:0/i-12:0) + Coenzyme A; catalysed by 1-Acyl-sn-glycerol-3-phosphate acyltransferase epsilon
4. Cytidine triphosphate + PA(i-12:0/i-12:0) => Pyrophosphate + CDP-DG(i-12:0/i-12:0); catalysed by Phosphatidate cytidylyltransferase 2
5. CDP-DG(i-12:0/i-12:0) + Glycerol 3-phosphate => PGP(i-12:0/i-12:0) + Cytidine monophosphate; catalysed by CDP-diacylglycerol--glycerol-3-phosphate 3-phosphatidyltransferase, mitochondrial

## Proteins
Glycerol-3-phosphate dehydrogenase [NAD(+)], cytoplasmic (Gpd1, P13707); Glycerol-3-phosphate dehydrogenase [NAD(+)], cytoplasmic (Gpd1, Q5DTS5); 1-Acyl-sn-glycerol-3-phosphate acyltransferase epsilon (Agpat5, Q9D1E8); 1-acyl-sn-glycerol-3-phosphate acyltransferase epsilon (Agpat5, Q8CGN6); Phosphatidate cytidylyltransferase 2 (Cds2, Q99L43); Phosphatidate cytidylyltransferase 2 (Cds2, Q6NSU1); CDP-diacylglycerol--glycerol-3-phosphate 3-phosphatidyltransferase, mitochondrial (Pgs1, Q8BHF7); CDP-diacylglycerol--glycerol-3-phosphate 3-phosphatidyltransferase, mitochondrial (Pgs1, Q8R4R7); Phosphatidylglycerophosphatase and protein-tyrosine phosphatase 1 (Ptpmt1, Q66GT5); Phosphatidylglycerophosphatase and protein-tyrosine phosphatase 1 (Ptpmt1, Q9D622); Glycerol-3-phosphate acyltransferase; Cardiolipin synthase

## Genes in the diagram
Gpam, Crls1

## Metabolites
CDP-DG(a-25:0/i-19:0); CDP-DG(i-12:0/i-12:0); Coenzyme A; Cytidine monophosphate; Cytidine triphosphate; Dihydroxyacetone phosphate; Glycerol 3-phosphate; Hydrogen Ion; Isododecanoyl-CoA; LysoPA(i-12:0/0:0); NAD; NADH; PA(i-12:0/i-12:0); PG(16:0/16:0); PGP(i-12:0/i-12:0); Phosphate; Pyrophosphate; Water

## References
PMID 3027100, PMID 3755721, PMID 3015943, PMID 1721057, PMID 16682971, PMID 16141072